Vitamins and Cofactor Biosynthesis in Silanimonas lenta DSM 16282
Subsystem of EMBL GEMs Silanimonas lenta DSM 16282, a genome-scale metabolic model of Silanimonas lenta DSM 16282. It holds 3 reactions and 3 genes.
The model file names no subsystems; reactions are grouped by the subsystem or pathway that their identifiers have in BiGG, VMH, KEGG or MetaCyc, so a group may be only a fragment of its pathway.

1. Hydroxymethylpyrimidine kinase (CTP) (HMPK2)
   4-Amino-5-hydroxymethyl-2-methylpyrimidine + CTP => 4-Amino-2-methyl-5-phosphomethylpyrimidine + CDP + H+  (cytosol)
   Genes: WP_051282625.1

2. 2C-methyl-D-erythritol 2,4 cyclodiphosphate dehydratase (MECDPDH4)
   2-C-methyl-D-erythritol 2,4-cyclodiphosphate + H+ + Ferredoxin (reduced form 4:2) => 1-hydroxy-2-methyl-2-(E)-butenyl 4-diphosphate + H2O + Ferredoxin (oxidized form 4:2)  (cytosol)
   Genes: WP_028771128.1

3. Phosphopantothenate-cysteine ligase (PPNCL), EC 6.3.2.5
   D-4'-Phosphopantothenate + CTP + L-Cysteine => N-((R)-4-Phosphopantothenoyl)-L-cysteine + CDP + H+ + Phosphate  (cytosol)
   Genes: WP_084628147.1